3-hydroxypropanoate cycle in an organism or community that the file does not name
Subsystem of C_acetobutylicum (DriesClose/Validation-PaRMMoSaHN), a genome-scale metabolic model of an organism or community that the file does not name. It holds 4 reactions and 5 genes.

reaction | equation | compartment | EC | gene rule | PMID
3-Hydroxypropionyl-CoA hydro-lyase | 3-Hydroxypropanoyl-CoA <-> H2O + Acrylyl-CoA | cytosol | 4.2.1.116 | BCPNCO_13905 | -
Acetyl-CoA carbon-dioxide ligase | Acetyl-CoA + carboxybiotin -> Malonyl-CoA + BIOT | cytosol | 2.1.3.15 | BCPNCO_18210 and BCPNCO_18215 | -
biotin-carboxyl-carrier-protein:carbon-dioxide ligase (ADP-forming) | ATP + H2CO3 + Holo-[carboxylase] -> Phosphate + H+ + ADP + Carboxybiotin-carboxyl-carrier protein | cytosol | 6.3.4.14 | BCPNCO_13535 or BCPNCO_18220 | -
Acetyl-CoA:carbon-dioxide ligase (ADP-forming) | Acetyl-CoA + Carboxybiotin-carboxyl-carrier protein -> Malonyl-CoA + Holo-[carboxylase] | cytosol | 2.1.3.15 | BCPNCO_18210 and BCPNCO_18215 | -

Genes: BCPNCO_13905, BCPNCO_18210, BCPNCO_18215, BCPNCO_13535, BCPNCO_18220